# Cardiolipin Biosynthesis CL(16:0/20:5(5Z,8Z,11Z,14Z,17Z)/18:2(9Z,12Z)/22:6(4Z,7Z,10Z,13Z,16Z,19Z)) (SMP0207630)

Organism: Homo sapiens
Category: Metabolic

## Reactions among these elements
1. Dihydroxyacetone phosphate + NADH => Glycerol 3-phosphate + NAD; enzyme: Glycerol-3-phosphate dehydrogenase [NAD(+)], cytoplasmic (GPD1)
2. CDP-DG(16:0/20:5(5Z,8Z,11Z,14Z,17Z)) + Glycerol 3-phosphate => PGP(16:0/20:5(5Z,8Z,11Z,14Z,17Z)) + Cytidine monophosphate; enzyme: CDP-diacylglycerol--glycerol-3-phosphate 3-phosphatidyltransferase, mitochondrial
3. LysoPA(16:0/0:0) + Eicosapentaenoyl-CoA => Coenzyme A + PA(16:0/20:5(5Z,8Z,11Z,14Z,17Z)); enzyme: 1-Acyl-sn-glycerol-3-phosphate acyltransferase epsilon

## Proteins
Glycerol-3-phosphate dehydrogenase [NAD(+)], cytoplasmic (GPD1, P21695); 1-Acyl-sn-glycerol-3-phosphate acyltransferase epsilon (AGPAT5, Q9NUQ2); Phosphatidate cytidylyltransferase 2 (CDS2, O95674); CDP-diacylglycerol--glycerol-3-phosphate 3-phosphatidyltransferase, mitochondrial (PGS1, Q32NB8); Phosphatidylglycerophosphatase and protein-tyrosine phosphatase 1 (PTPMT1, Q8WUK0); Cardiolipin synthase (CRLS1, Q9UJA2); Glycerol-3-phosphate acyltransferase

## Genes in the diagram
GPAM

## Metabolites
CDP-DG(16:0/20:5(5Z,8Z,11Z,14Z,17Z)); CDP-DG(18:2(9Z,12Z)/22:6(4Z,7Z,10Z,13Z,16Z,19Z)); Coenzyme A; Cytidine monophosphate; Cytidine triphosphate; Dihydroxyacetone phosphate; Eicosapentaenoyl-CoA; Glycerol 3-phosphate; Hydrogen Ion; LysoPA(16:0/0:0); NAD; NADH; PA(16:0/20:5(5Z,8Z,11Z,14Z,17Z)); PG(16:0/16:0); PGP(16:0/20:5(5Z,8Z,11Z,14Z,17Z)); Phosphate; Pyrophosphate; Water

## Summary
Cardiolipin (CL) is an important component of the inner mitochondrial membrane where it constitutes about 20% of the total lipid composition. It is essential for the optimal function of numerous enzymes that are involved in mitochondrial energy metabolism (Wikipedia). Cardiolipin biosynthesis occurs mainly in the mitochondria, but there also exists an alternative synthesis route for CDP-diacylglycerol that takes place in the endoplasmic reticulum. This second route may supplement this pathway. All membrane-localized enzymes are coloured dark green in the image. First, dihydroxyacetone phosphate (or glycerone phosphate) from glycolysis is used by the cytosolic enzyme glycerol-3-phosphate dehydrogenase [NAD(+)] to synthesize sn-glycerol 3-phosphate. Second, the mitochondrial outer membrane enzyme glycerol-3-phosphate acyltransferase esterifies an acyl-group to the sn-1 position of sn-glycerol 3-phosphate to form 1-acyl-sn-glycerol 3-phosphate (lysophosphatidic acid or LPA). Third, the enzyme 1-acyl-sn-glycerol-3-phosphate acyltransferase converts LPA into phosphatidic acid (PA or 1,2-diacyl-sn-glycerol 3-phosphate) by esterifying an acyl-group to the sn-2 position of the glycerol backbone. PA is then transferred to the inner mitochondrial membrane to continue cardiolipin synthesis. Fourth, magnesium-dependent phosphatidate cytidylyltransferase catalyzes the conversion of PA into CDP-diacylglycerol. Fifth, CDP-diacylglycerol--glycerol-3-phosphate 3-phosphatidyltransferase synthesizes phosphatidylglycerophosphate (PGP). Sixth, phosphatidylglycerophosphatase and protein-tyrosine phosphatase dephosphorylates PGP to form phosphatidylglycerol (PG). Last, cardiolipin synthase catalyzes the synthesis of cardiolipin by transferring a phosphatidyl group from a second CDP-diacylglycerol to PG. It requires a divalent metal cation cofactor.

## References
PMID 16678169, PMID 21173190, PMID 22409430, PMID 18238778, PMID 24549054, PMID 7772607, PMID 14702039, PMID 17974005